Arginine and proline metabolism in an organism or community that the file does not name
Subsystem of model_Enovogranatense_leaf (Grupo-de-Diseno-de-Productos-y-Procesos/GEMs-E.-novogranatense), a genome-scale metabolic model of an organism or community that the file does not name. It holds 23 reactions and 15 genes.
The model file names no subsystems; reactions are grouped by the subsystem or pathway that their identifiers have in BiGG, VMH, KEGG or MetaCyc, so a group may be only a fragment of its pathway.

reaction | equation | compartment | EC | gene rule | PMID
rxn00179_c0: ATP:L-glutamate 5-phosphotransferase | ATP + L-Glutamate ⇌ ADP + L-Glutamyl 5-phosphate | cytosol | 2.7.2.11 | KAJ8747353.1 or KAJ8765868.1 | -
rxn02373_c0: L-Glutamate-5-semialdehyde:NADP+ 5-oxidoreductase (phosphorylationg) | NADP + Phosphate + L-Glutamate5-semialdehyde ⇌ NADPH + H+ + L-Glutamyl 5-phosphate | cytosol | 1.2.1.41 | KAJ8747353.1 or KAJ8765868.1 | -
rxn00394_d0: L-Arginine amidinohydrolase | H2O + L-Arginine ⇌ Ornithine + Urea | d0 | 3.5.3.1 | KAJ8748980.1 | -
rxn01019_d0: Carbamoyl-phosphate:L-ornithine carbamoyltransferase | Ornithine + Carbamoylphosphate ⇌ Phosphate + H+ + Citrulline | d0 | 2.1.3.3 | KAJ8762378.1 | -
rxn01636_d0: N2-Acetyl-L-ornithine:L-glutamate N-acetyltransferase | L-Glutamate + N-Acetylornithine ⇌ Ornithine + N-Acetyl-L-glutamate | d0 | 2.3.1.35 | KAJ8753982.1 | -
rxn00192_d0: Acetyl-CoA:L-glutamate N-acetyltransferase | Acetyl-CoA + L-Glutamate ⇌ CoA + H+ + N-Acetyl-L-glutamate | d0 | 2.3.1.1 | KAJ8765680.1 | -
rxn01917_d0: ATP:N-acetyl-L-glutamate 5-phosphotransferase | ATP + N-Acetyl-L-glutamate ⇌ ADP + n-acetylglutamyl-phosphate | d0 | 2.7.2.8 | KAJ8759279.1 | -
rxn02465_d0: N-Acetyl-L-glutamate-5-semialdehyde:NADP+ 5-oxidoreductase | NADP + Phosphate + 2-Acetamido-5-oxopentanoate ⇌ NADPH + H+ + n-acetylglutamyl-phosphate | d0 | 1.2.1.38 | KAJ8766645.1 | -
rxn00394_m0: L-Arginine amidinohydrolase | H2O + L-Arginine ⇌ Ornithine + Urea | m0 | 3.5.3.1 | KAJ8748980.1 | -
rxn20496_m0: L-Ornithine:2-oxo-acid aminotransferase | 2-Oxoglutarate + Ornithine ⇌ L-Glutamate + L-Glutamate5-semialdehyde | m0 | 2.6.1.13 | KAJ8762062.1 | -
rxn02374_m0: L-glutamate 5-semialdehyde dehydratase (spontaneous) | L-Glutamate5-semialdehyde ⇌ H2O + H+ + 1-Pyrroline-5-carboxylate | m0 | - | - | -
rxn00469_c0: N2-Acetyl-L-ornithine amidohydrolase | H2O + N-Acetylornithine ⇌ Acetate + Ornithine | cytosol | 3.5.1.16, 3.5.1.14 | KAJ8754342.1 or KAJ8762820.1 or KAJ8767016.1 | -
rxn00929_c0: L-Proline:NAD+ 5-oxidoreductase | NAD + L-Proline ⇌ NADH + 2 H+ + 1-Pyrroline-5-carboxylate | cytosol | 1.5.1.2 | KAJ8760033.1 | -
rxn00931_c0: L-Proline:NADP+ 5-oxidoreductase | NADP + L-Proline ⇌ NADPH + 2 H+ + 1-Pyrroline-5-carboxylate | cytosol | 1.5.1.2 | KAJ8760033.1 | -
rxn02374_c0: L-glutamate 5-semialdehyde dehydratase (spontaneous) | L-Glutamate5-semialdehyde ⇌ H2O + H+ + 1-Pyrroline-5-carboxylate | cytosol | - | - | -
rxn00929_d0: L-Proline:NAD+ 5-oxidoreductase | NAD + L-Proline ⇌ NADH + 2 H+ + 1-Pyrroline-5-carboxylate | d0 | 1.5.1.2 | KAJ8760033.1 | -
rxn00931_d0: L-Proline:NADP+ 5-oxidoreductase | NADP + L-Proline ⇌ NADPH + 2 H+ + 1-Pyrroline-5-carboxylate | d0 | 1.5.1.2 | KAJ8760033.1 | -
rxn02374_d0: L-glutamate 5-semialdehyde dehydratase (spontaneous) | L-Glutamate5-semialdehyde ⇌ H2O + H+ + 1-Pyrroline-5-carboxylate | d0 | - | - | -
rxn01637_d0: N2-Acetyl-L-ornithine:2-oxoglutarate aminotransferase | 2-Oxoglutarate + N-Acetylornithine ⇌ L-Glutamate + 2-Acetamido-5-oxopentanoate | d0 | 2.6.1.11 | KAJ8755513.1 or KAJ8774204.1 | -
rxn00179_d0: ATP:L-glutamate 5-phosphotransferase | ATP + L-Glutamate ⇌ ADP + L-Glutamyl 5-phosphate | d0 | 2.7.2.11 | KAJ8747353.1 or KAJ8765868.1 | -
rxn02373_d0: L-Glutamate-5-semialdehyde:NADP+ 5-oxidoreductase (phosphorylationg) | NADP + Phosphate + L-Glutamate5-semialdehyde ⇌ NADPH + H+ + L-Glutamyl 5-phosphate | d0 | 1.2.1.41 | KAJ8747353.1 or KAJ8765868.1 | -
rxn02374_v0: L-glutamate 5-semialdehyde dehydratase (spontaneous) | L-Glutamate5-semialdehyde ⇌ H2O + H+ + 1-Pyrroline-5-carboxylate | v0 | - | - | -
rxn02374_x0: L-glutamate 5-semialdehyde dehydratase (spontaneous) | L-Glutamate5-semialdehyde ⇌ H2O + H+ + 1-Pyrroline-5-carboxylate | compartment x0 | - | - | -

Genes: KAJ8747353.1, KAJ8765868.1, KAJ8765680.1, KAJ8748980.1, KAJ8754342.1, KAJ8762820.1, KAJ8767016.1, KAJ8760033.1, KAJ8762378.1, KAJ8753982.1, KAJ8755513.1, KAJ8774204.1, KAJ8759279.1, KAJ8766645.1, KAJ8762062.1